EMBL GEMs Mycoplasma hyopneumoniae J, a genome-scale metabolic model of Mycoplasma hyopneumoniae J: subsystems with one or two reactions
The model file names no subsystems; reactions are grouped by the subsystem or pathway that their identifiers have in BiGG, VMH, KEGG or MetaCyc, so a group may be only a fragment of its pathway.

Tyrosine metabolism
1. 5 carboxy 2 oxohept 3 enedioate decarboxylation
   H+ + 5-Carboxy-2-oxohept-3-enedioate => CO2 + 2-Hydroxyhepta-2-4-dienedioate  (cytosol)

Membrane Lipid Metabolism
1. Acetyl-CoA C-acetyltransferase, EC 2.3.1.9
   2 Acetyl-CoA <=> Acetoacetyl-CoA + CoA  (cytosol)

Nucleotides
1. Adenylate kinase (d form)
   DAMP + DATP <=> 2 DADP  (cytosol)
   Genes: MHJ_RS00940

Glycerolipid metabolism
1. Alcohol dehydrogenase  glycerol  NADP, EC 1.1.1.72
   D-Glyceraldehyde + H+ + NADPH => Glycerol + NADP+  (cytosol)

beta-Alanine metabolism
1. B alanine pyruvate aminotransferase, EC 2.6.1.18
   Beta-Alanine + Pyruvate <=> L-Alanine + Malonate semialdehyde  (cytosol)

Sulfur metabolism
1. Adenosine 5'-phosphosulfate reductase;, EC 1.8.4.10
   Adenosine 5'-phosphosulfate + Reduced thioredoxin => AMP + 2 H+ + Sulfite + Oxidized thioredoxin  (cytosol)
2. Sulfite reductase (NADPH2), EC 1.8.1.2
   5 H+ + 3 NADPH + Sulfite => 3 H2O + Hydrogen sulfide + 3 NADP+  (cytosol)

Alanine and Aspartate Metabolism
1. L-asparaginase, EC 3.5.1.38
   L-Asparagine + H2O => L-Aspartate + Ammonium  (cytosol)
2. E L-alanine-alpha-keto acid aminotransferase, EC 2.6.1.12
   L-Alanine + Oxaloacetate <=> L-Aspartate + Pyruvate  (cytosol)

Threonine and Lysine Metabolism
1. L-allo-threonine dehydrogenase, EC 1.1.1.381
   L-Allo-threonine + NADP+ <=> L-2-Amino-3-oxobutanoate + H+ + NADPH  (cytosol)

Aromatic Compound degradation
1. Benzoylsuccinyl-CoA thiolase
   CoA + 4 H+ + O-Succinylbenzoyl-CoA <=> Succinyl-CoA + Benzoyl-CoA  (cytosol)
2. Succinyl:benzoate CoA transferase
   4 H+ + Succinyl-CoA + Benzoate <=> Succinate + Benzoyl-CoA  (cytosol)

Glycerolipid Synthesis
1. CDAPPA HP, EC 3.6.1.26
   H2O + CDP-Diacylglycerol Hp specific => CMP + 2 H+ + Phosphatidic acid Hp specific  (cytosol)
2. DASYN HP, EC 2.7.7.41
   CTP + H+ + Phosphatidic acid Hp specific <=> Diphosphate + CDP-Diacylglycerol Hp specific  (cytosol)
   Genes: MHJ_RS02835

Valine, leucine and isoleucine degradation
1. 3-hydroxyacyl-CoA dehydratase (3-hydroxyisobutyryl-CoA) (mitochondria), EC 4.2.1.17
   H2O + 2-Methylprop-2-enoyl-CoA => (S)-3-Hydroxyisobutyryl-CoA  (cytosol)

Fructose and mannose metabolism
1. D Fructose 1 phosphate D glyceraldehyde 3 phosphate lyase, EC 4.1.2.13
   D-Fructose 1-phosphate <=> Dihydroxyacetone phosphate + D-Glyceraldehyde  (cytosol)
   Genes: fba or MHJ_RS03035

Glycine, serine and threonine metabolism
1. Glycine-cleavage complex, EC 1.4.4.2
   Glycine + H+ + Lipoylprotein => CO2 + S Aminomethyldihydrolipoylprotein  (cytosol)

One carbon pool by folate
1. Glycine cleavage complex, EC 2.1.2.10
   5,6,7,8-Tetrahydrofolate + S Aminomethyldihydrolipoylprotein => 5,10-Methylenetetrahydrofolate + Ammonium + Dihydrolipolprotein  (cytosol)

Glycine and Serine Metabolism
1. Glycine hydroxymethyltransferase, reversible, EC 2.1.2.1
   L-Serine + 5,6,7,8-Tetrahydrofolate <=> Glycine + H2O + 5,10-Methylenetetrahydrofolate  (cytosol)
   Genes: glyA
2. Glycine C-acetyltransferase, EC 2.3.1.37
   Acetyl-CoA + Glycine <=> L-2-Amino-3-oxobutanoate + CoA  (cytosol)

Glucan Metabolism
1. Glucan hydrolysis by beta-1,4- and beta-1,3 glucosidase
   5 H2O + Beta-1,3/1,4-glucan (Barley, n=6, Glc beta1->3,4 Glc) => 6 D-Glucose  (cytosol)

Lipids
1. 3 hydroxyacyl CoA dehydrogenase
   NAD+ + 3-Hydroxy-2-methylpropanoate => H+ + NADH + S Methylmalonate semialdehyde  (cytosol)

Central Metabolism
1. Isobutyryl-CoA mutase, EC 5.4.99.13
   Butanoyl-CoA <=> Isobutyryl-CoA  (cytosol)
2. Inositol 2-dehydrogenase, EC 1.1.1.18
   Myo-Inositol + NAD+ => H+ + NADH + 2-Inosose  (cytosol)

Citric Acid Cycle
1. Malate dehydrogenase, EC 1.1.1.37
   L-Malate + NAD+ <=> H+ + NADH + Oxaloacetate  (cytosol)
   Genes: MHJ_RS02505

Anaplerotic Reactions
1. Malic enzyme (NADP), EC 1.1.1.40
   L-Malate + NADP+ => CO2 + NADPH + Pyruvate  (cytosol)
2. Inorganic diphosphatase, EC 3.6.1.1
   H2O + Diphosphate => H+ + 2 Phosphate  (cytosol)
   Genes: MHJ_RS03210

1 2 Propanediol Catabolism
1. Methylmalonate-semialdehyde dehydrogenase (propanol), EC 1.2.1.87
   CoA + NAD+ + Propanal <=> H+ + NADH + Propanoyl-CoA  (cytosol)
   Genes: MHJ_RS01195

Inositol Metabolism
1. Methylmalonate-semialdehyde dehydrogenase (malonic semialdehyde), EC 1.2.1.27
   CoA + Malonate semialdehyde + NAD+ => Acetyl-CoA + CO2 + NADH  (cytosol)
   Genes: MHJ_RS01195

Propanoate metabolism
1. (S)-Methylmalonate semialdehyde:NAD+ oxidoreductase (CoA-propanoylating), EC 1.2.1.27
   CoA + NAD+ + (S)-Methylmalonate semialdehyde => CO2 + NADH + Propanoyl-CoA  (cytosol)
   Genes: MHJ_RS01195

NAD Metabolism
1. Nicotinate-mononucleotide adenylyltransferase, EC 6.3.5.1
   ATP + Deamino-NAD+ + L-Glutamine + H2O => AMP + L-Glutamate + H+ + NAD+ + Diphosphate  (cytosol)
   Genes: nadE
2. Purine nucleoside phosphorylase, EC 2.4.2.1
   Phosphate + N Ribosylnicotinamide C11H15N2O5 <=> H+ + Nicotinamide + Alpha-D-Ribose 1-phosphate  (cytosol)
   Genes: MHJ_RS00415

Biomass and maintenance functions
1. Nucleoside-triphosphatase (ATP), EC 3.6.4.9
   ATP + H2O => ADP + H+ + Phosphate  (cytosol)
   Genes: dnaK or rsgA or ftsH
2. ATP maintenance requirement, EC 3.6.1.15, 3.6.1.3, 3.6.1.5
   ATP + H2O => ADP + H+ + Phosphate  (cytosol)
   Genes: none (spontaneous)

TCA cycle
1. Pyruvate carboxylase, EC 6.4.1.1
   ATP + Bicarbonate + Pyruvate => ADP + H+ + Oxaloacetate + Phosphate  (cytosol)
2. Pyruvate dehydrogenase (dihydrolipoamide dehydrogenase) reversible, EC 1.8.1.4
   NAD+ + Dihydrolipoamide => H+ + NADH + Lipoamide  (cytosol)
   Genes: lpdA

Gluconeogenesis
1. Pyruvate dehydrogenase (lipoamide), EC 1.2.4.1
   H+ + Pyruvate + Lipoamide => CO2 + S-Acetyldihydrolipoamide  (cytosol)
2. Pyruvate dehydrogenase (dihydrolipoamide) reversible, EC 2.3.1.12
   CoA + S-Acetyldihydrolipoamide <=> Acetyl-CoA + Dihydrolipoamide  (cytosol)

Amino Acid Metabolism
1. Pyridoxal-5-phosphate synthase
   Glyceraldehyde 3-phosphate + L-Glutamine + Alpha-D-Ribose 5-phosphate => L-Glutamate + H+ + 3 H2O + Phosphate + Pyridoxal 5'-phosphate  (cytosol)

Histidine metabolism
1. Phosphoribosylpyrophosphate synthetase, EC 2.7.6.1
   ATP + Alpha-D-Ribose 5-phosphate <=> AMP + H+ + 5-Phospho-alpha-D-ribose 1-diphosphate  (cytosol)
   Genes: MHJ_RS03465

Starch metabolism
1. Pullulane hydrolysis by alpha-1,6 pullulanase and ?
   399 H2O + Pullulan (n=1200 repeat units, alpha-1,4 and alph-1,6 bounds) => 400 Maltotriose  (extracellular space)
   Genes: WP_011284319.1

Pyrimidine metabolism
1. Pyrimidine-nucleoside phosphorylase (cytosine), EC 2.4.2.2
   Cytosine + Alpha-D-Ribose 1-phosphate => Cytidine + Phosphate  (cytosol)
   Genes: MHJ_RS00410

Oxidoreduction of electron transfer metabolites
1. Succinyl-coA reductase (NADPH), EC 1.2.1.76
   H+ + NADPH + Succinyl-CoA <=> CoA + NADP+ + Succinic semialdehyde  (cytosol)

Glycine, serine, alanine, and threonine metabolism
1. L-allo-Threonine Aldolase, EC 4.1.2.5
   L-Allo-threonine => Acetaldehyde + Glycine  (cytosol)
   Genes: glyA
2. Threonine aldolase, EC 4.1.2.5
   L-Threonine => Acetaldehyde + Glycine  (cytosol)
   Genes: glyA

Phosphate and sulfur
1. Trimetaphosphate hydrolase
   H2O + Tmp => H+ + Inorganic triphosphate  (cytosol)